Protein export - Chlamydia psittaci MN
KEGG pathway cpsi03060
Organism: Chlamydia psittaci MN (Prokaryotes > Bacteria > Chlamydiota > Chlamydia)
The steps and any description are KEGG's general ones. This genome's genes are matched to them by orthology.
Class: Genetic Information Processing > Folding, sorting and degradation

Genes:
secA (B599_0991): preprotein translocase, SecA subunit [K03070; EC 7.4.2.8]
secE (B599_0747): preprotein translocase subunit SecE [K03073]
secG (B599_0341): preprotein translocase subunit SecG [K03075]
secY (B599_0126): preprotein translocase subunit SecY [K03076]
lepB (B599_0712): signal peptidase I [K03100; EC 3.4.21.89]
lspA (B599_0238): signal peptidase II [K03101; EC 3.4.23.36]
ffh (B599_0707): signal recognition particle protein [K03106; EC 3.6.5.4]
ftsY (B599_0840): fused signal recognition particle receptor [K03110]
yajC (B599_0939): preprotein translocase subunit YajC [K03210]
B599_0511: YidC/Oxa1 family membrane protein insertase [K03217]
secD (B599_0203): SecD/SecF fusion protein [K12257]
